Path2Models BMID000000140642: Phenylpropanoid biosynthesis
Organism: Rothia dentocariosa (strain ATCC 17931 / CDC X599 / XDIA)
1 reaction.
The model assigns no subsystems; reactions are grouped by the KEGG pathway of their KEGG reaction, so a group may be only a fragment of its pathway. Arrows are two-way because the pipeline did not curate directions.

- H2O + coumarin <=> H(+) + cis-2-coumarate in the intracellular. R04999, no gene assigned.